One subsystem of recon3d_qflux (kemplab/FBA-pipeline), a genome-scale metabolic model of Homo sapiens: 340 reactions and 70 genes (part 2 of 2).

- NADP+ + Decanoyl-ACP -> H+ + NADPH + (2E)-Decenoyl-ACP in the cytosol. Decanoyl-[Acyl-Carrier Protein]:Malonyl Coenzyme A C-Acyltransferase (Decarboxylating, Oxoacyl- And Enoyl-Reducing And Thioester-Hydrolysing) Fatty Acid Biosynthesis (EC 2.3.1.85), encoded by FASN.
- H+ + Malonyl-[Acyl-Carrier Protein] + Decanoyl-ACP -> CO2 + Acyl Carrier Protein + 3-Oxododecanoyl-ACP in the cytosol. Decanoyl-[Acyl-Carrier Protein]:Malonyl-[Acyl-Carrier-Protein] C-Acyltransferase (Decarboxylating) Fatty Acid Biosynthesis (EC 2.3.1.85), encoded by FASN.
- NADP+ + D-3-Hydroxydodecanoyl-ACP -> H+ + NADPH + 3-Oxododecanoyl-ACP in the cytosol. (3R)-3-Hydroxydodecanoyl-[Acyl-Carrier-Protein]:NADP+ Oxidoreductase Fatty Acid Biosynthesis (EC 2.3.1.85), encoded by FASN.
- D-3-Hydroxydodecanoyl-ACP -> H2O + (2E)-Dodecenoyl-ACP in the cytosol. (3R)-3-Hydroxybutanoyl-[Acyl-Carrier-Protein] Hydro-Lyase Fatty Acid Biosynthesis (EC 2.3.1.85), encoded by FASN.
- NADP+ + Myristoyl-ACP (N-C14:0ACP) -> H+ + NADPH + (2E)-Tetradecenoyl-ACP in the cytosol. Tetradecanoyl-[Acyl-Carrier Protein]:Malonyl Coenzyme A C-Acyltransferase (Decarboxylating, Oxoacyl- And Enoyl-Reducing And Thioester-Hydrolysing) Fatty Acid Biosynthesis (EC 2.3.1.85), encoded by FASN.
- H+ + Myristoyl-ACP (N-C14:0ACP) + Malonyl-[Acyl-Carrier Protein] -> CO2 + Acyl Carrier Protein + 3-Oxohexadecanoyl-ACP in the cytosol. Tetradecanoyl-[Acyl-Carrier Protein]:Malonyl-[Acyl-Carrier-Protein] C-Acyltransferase (Decarboxylating) Fatty Acid Biosynthesis (EC 2.3.1.85), encoded by FASN.
- NADP+ + Palmitoyl-ACP (N-C16:0ACP) -> H+ + NADPH + (2E)-Hexadecenoyl-ACP in the cytosol. Hexadecanoyl-[Acyl-Carrier Protein:Malonyl Coenzyme A C-Acyltransferase (Decarboxylating, Oxoacyl- And Enoyl-Reducing And Thioester-Hydrolysing) Fatty Acid Biosynthesis (EC 2.3.1.85), encoded by FASN.
- H+ + Palmitoyl-ACP (N-C16:0ACP) + Malonyl-[Acyl-Carrier Protein] -> CO2 + Acyl Carrier Protein + 3-Oxostearoyl-ACP in the cytosol. 3-Oxoacyl-Acp Synthase, Mitochondrial Polyunsaturated Fatty Acid Biosynthesis (EC 2.3.1.85), encoded by OXSM.
- H+ + NADPH + 3-Oxostearoyl-ACP -> NADP+ + 3-Hydroxystearoyl-ACP in the cytosol. Fatty Acid Synthase Polyunsaturated Fatty Acid Biosynthesis (EC 2.3.1.85), encoded by FASN.
- 3-Hydroxystearoyl-ACP -> H2O + (2E)-Octadecenoyl-ACP in the cytosol. Fatty Acid Synthase Polyunsaturated Fatty Acid Biosynthesis (EC 2.3.1.85), encoded by FASN.
- H+ + NADPH + (2E)-Octadecenoyl-ACP -> NADP+ + Stearoyl-ACP in the cytosol. Fatty Acid Synthase Polyunsaturated Fatty Acid Biosynthesis (EC 2.3.1.85), encoded by FASN.
- H2O + Stearoyl-ACP -> Acyl Carrier Protein + Stearidonic Acid C18:4, N-3 in the cytosol. Oleoyl-Acp Hydrolase (EC 2.3.1.85), encoded by OLAH.
- H2O + Stearoyl Coenzyme A (N-C18:0 Coenzyme A) <-> H+ + CoA + Octadecanoate (N-C18:0) in the mitochondrion. Palmitoyl Coenzyme A Hydrolase (EC 3.1.2.2), encoded by (ACOT2) or (ACOT7).
- H2O + Stearoyl Coenzyme A (N-C18:0 Coenzyme A) <-> H+ + CoA + Octadecanoate (N-C18:0) in the peroxisome. Palmitoyl Coenzyme A Hydrolase (EC 3.1.2.2), encoded by (ACOT8) or (ACOT4) or (BAAT). IT - fixed proton
- H+ + Malonyl Coenzyme A + Arachidoyl Coenzyme A -> CO2 + CoA + 3-Oxodocosanoyl Coenzyme A in the extracellular space. RE0569, encoded by LOXL2.
- H+ + NADPH + (2E)-Docosenoyl Coenzyme A <-> NADP+ + Docosanoyl Coenzyme A in the nucleus. RE0572 (EC 1.3.1.93), encoded by CINP.
- H+ + Docosanoyl Coenzyme A + Malonyl Coenzyme A -> CoA + CO2 + 3-Oxotetracosanoyl Coenzyme A in the nucleus. RE0573 (EC 2.3.1.199), encoded by HIRIP3.
- H2O + Arachidoyl Coenzyme A <-> H+ + CoA + Arachidic Acid in the mitochondrion. Palmitoyl Coenzyme A Hydrolase (EC 3.1.2.2), encoded by (ACOT2) or (ACOT7).
- H2O + Arachidoyl Coenzyme A <-> H+ + CoA + Arachidic Acid in the peroxisome. Palmitoyl Coenzyme A Hydrolase (EC 3.1.2.2), encoded by (ACOT8) or (ACOT4) or (BAAT). IT - fixed proton
- H2O + Docosanoyl Coenzyme A <-> H+ + CoA + Docosanoic Acid in the mitochondrion. Palmitoyl Coenzyme A Hydrolase (EC 3.1.2.2), encoded by (ACOT2) or (ACOT7).
- H2O + Docosanoyl Coenzyme A <-> H+ + CoA + Docosanoic Acid in the peroxisome. Palmitoyl Coenzyme A Hydrolase (EC 3.1.2.2), encoded by (ACOT8) or (ACOT4) or (BAAT). IT - fixed proton
- H2O + Tetracosanoyl Coenzyme A <-> H+ + CoA + Lignocerate in the mitochondrion. Palmitoyl Coenzyme A Hydrolase (EC 3.1.2.2), encoded by (ACOT2) or (ACOT7).
- Tetracosanoyl Coenzyme A + H2O <-> H+ + CoA + Lignocerate in the peroxisome. Palmitoyl Coenzyme A Hydrolase (EC 3.1.2.2), encoded by (ACOT8) or (ACOT4) or (BAAT). IT - fixed proton
- H+ + Palmitoyl Coenzyme A (N-C16:0 Coenzyme A) + Malonyl Coenzyme A -> CoA + CO2 + 3-Oxooctadecanoyl Coenzyme A in the lysosome. RE0580 (EC 3.1.2.2), encoded by CTSA.
- H+ + Palmitoyl Coenzyme A (N-C16:0 Coenzyme A) + Malonyl Coenzyme A -> CO2 + CoA + 3-Oxooctadecanoyl Coenzyme A in the endoplasmic reticulum. RE0580 (EC 3.1.2.2), encoded by (ELOVL2) or (ELOVL5) or (ELOVL1) or (ELOVL6). IT - corrected h[r]
- H+ + NADPH + 3-Oxooctadecanoyl Coenzyme A <-> NADP+ + 3-Hydroxyoctadecanoyl Coenzyme A in the endoplasmic reticulum. RE0581 (EC 2.7.4.9), encoded by ELOVL1.
- 3-Hydroxyoctadecanoyl Coenzyme A <-> H2O + (2E)-Octadecenoyl Coenzyme A in the nucleus. RE0582 (EC 2.7.4.9), encoded by HIRIP3.
- H+ + NADPH + (2E)-Octadecenoyl Coenzyme A <-> NADP+ + Stearoyl Coenzyme A (N-C18:0 Coenzyme A) in the nucleus. RE0583 (EC 2.7.4.6), encoded by ANAPC11.
- H+ + Malonyl Coenzyme A + Palmitoleyl Coenzyme A -> CO2 + CoA + 3-Oxo-Cis-9-Octadecenoyl Coenzyme A in the endoplasmic reticulum. RE3241 (EC 2.3.1.16), encoded by (ELOVL2) or (ELOVL5) or (ELOVL1) or (ELOVL6).
- H+ + NADPH + 3-Oxo-Cis-9-Octadecenoyl Coenzyme A <-> NADP+ + 3(S)-Hydroxy-Cis-9-Octadecenoyl Coenzyme A in the endoplasmic reticulum. RE3242 (EC 4.2.1.17), encoded by ELOVL1.
- 3(S)-Hydroxy-Cis-9-Octadecenoyl Coenzyme A <-> H2O + Trans,Cis-2,9-Octadecadienoyl Coenzyme A in the endoplasmic reticulum. RE3243 (EC 4.2.1.17), encoded by ELOVL1.
- H+ + NADPH + Trans,Cis-2,9-Octadecadienoyl Coenzyme A <-> NADP+ + Octadecenoyl Coenzyme A (N-C18:1 Coenzyme A) in the endoplasmic reticulum. RE3244, encoded by ELOVL1.
- H+ + Malonyl Coenzyme A + Octadecenoyl Coenzyme A (N-C18:1 Coenzyme A) -> CO2 + CoA + 3-Oxo-11-Cis-Eicosenoyl Coenzyme A in the endoplasmic reticulum. RE3224, encoded by (ELOVL2) or (ELOVL5) or (ELOVL1) or (ELOVL6).
- H+ + NADPH + 3-Oxo-11-Cis-Eicosenoyl Coenzyme A <-> NADP+ + 3(S)-Hydroxy-11-Cis-Eicosenoyl Coenzyme A in the endoplasmic reticulum. RE3227, encoded by ELOVL1.
- 3(S)-Hydroxy-11-Cis-Eicosenoyl Coenzyme A <-> H2O + Trans,Cis-2,11-Eicosadienoyl Coenzyme A in the endoplasmic reticulum. RE3228, encoded by ELOVL1.
- H+ + NADPH + Trans,Cis-2,11-Eicosadienoyl Coenzyme A <-> NADP+ + 11Z-Eicosenoyl Coenzyme A in the endoplasmic reticulum. RE3229, encoded by ELOVL1.
- H+ + Malonyl Coenzyme A + 11Z-Eicosenoyl Coenzyme A -> CO2 + CoA + 3-Oxo-13Cis-Docosenoyl Coenzyme A in the endoplasmic reticulum. RE3225, encoded by (ELOVL2) or (ELOVL5) or (ELOVL1) or (ELOVL6).
- H+ + NADPH + 3-Oxo-13Cis-Docosenoyl Coenzyme A <-> NADP+ + 3(S)-Hydroxy-13Cis-Docosenoyl Coenzyme A in the endoplasmic reticulum. RE3230, encoded by ELOVL1.
- 3(S)-Hydroxy-13Cis-Docosenoyl Coenzyme A <-> H2O + Trans,Cis-2,13-Docosadienoyl Coenzyme A in the endoplasmic reticulum. RE3231, encoded by ELOVL1.
- H+ + NADPH + Trans,Cis-2,13-Docosadienoyl Coenzyme A <-> NADP+ + Docosenoyl Coenzyme A in the endoplasmic reticulum. RE3232, encoded by ELOVL1.
- H+ + Malonyl Coenzyme A + Docosenoyl Coenzyme A -> CO2 + CoA + 3-Oxo-Cis-15-Tetracosaenoyl Coenzyme A in the endoplasmic reticulum. RE3226, encoded by (ELOVL2) or (ELOVL5) or (ELOVL1) or (ELOVL6).
- H+ + NADPH + 3-Oxo-Cis-15-Tetracosaenoyl Coenzyme A <-> NADP+ + 3(S)-Hydroxy-Cis-15-Tetracosaenoyl Coenzyme A in the endoplasmic reticulum. RE3234 (EC 1.1.1.35), encoded by ELOVL1.
- 3(S)-Hydroxy-Cis-15-Tetracosaenoyl Coenzyme A <-> H2O + Trans,Cis-2,15-Tetracosadienoyl Coenzyme A in the endoplasmic reticulum. RE3235 (EC 1.1.1.35), encoded by ELOVL1.
- H+ + NADPH + Trans,Cis-2,15-Tetracosadienoyl Coenzyme A <-> NADP+ + Cis-15-Tetracosenoyl Coenzyme A in the endoplasmic reticulum. RE3236, encoded by ELOVL1.
- ATP + CoA + Nervonic Acid <-> AMP + Diphosphate + Cis-15-Tetracosenoyl Coenzyme A in the endoplasmic reticulum. Long-Chain-Fatty-Acid Coenzyme A Ligase (EC 6.2.1.3), encoded by (SLC27A2) or (ACSL1) or (ACSL3) or (ACSL4) or (ACSBG1) or (ACSL6) or (ACSL5) or (ACSBG2).
- ATP + CoA + 13-Docosenoate <-> AMP + Diphosphate + Docosenoyl Coenzyme A in the endoplasmic reticulum. Long-Chain-Fatty-Acid Coenzyme A Ligase (EC 6.2.1.3), encoded by (SLC27A2) or (ACSL1) or (ACSL3) or (ACSL4) or (ACSBG1) or (ACSL6) or (ACSL5) or (ACSBG2).
- ATP + CoA + 11-Cis-Eicosenoate <-> AMP + Diphosphate + 11Z-Eicosenoyl Coenzyme A in the endoplasmic reticulum. Long-Chain-Fatty-Acid Coenzyme A Ligase (EC 6.2.1.3), encoded by (SLC27A2) or (ACSL1) or (ACSL3) or (ACSL4) or (ACSBG1) or (ACSL6) or (ACSL5) or (ACSBG2).
- ATP + CoA + Butyrate <-> AMP + Diphosphate + Butanoyl Coenzyme A in the cytosol. Carboxylic Acid:Coa Ligase (AMP-Forming) (EC 6.2.1.2), encoded by (ACSM1) or (ACSM2A) or (ACSM4) or (ACSM2B) or (ACSM5) or (ACSM3).
- ATP + CoA + Valeric Acid <-> AMP + Diphosphate + Pentanoyl Coenzyme A in the cytosol. Butyrate Coenzyme A Ligase (EC 6.2.1.2), encoded by (ACSM1) or (ACSM2A) or (ACSM4) or (ACSM2B) or (ACSM5) or (ACSM3).
- ATP + CoA + Caproic Acid <-> AMP + Diphosphate + Hexanoyl Coenzyme A (N-C6:0Coenzyme A) in the cytosol. Butyrate Coenzyme A Ligase (EC 6.2.1.2), encoded by (ACSM1) or (ACSM2A) or (ACSM4) or (ACSM2B) or (ACSM5) or (ACSM3).
- ATP + CoA + Heptylic Acid <-> AMP + Diphosphate + Heptanoyl Coenzyme A in the cytosol. Butyrate Coenzyme A Ligase (EC 6.2.1.2), encoded by (ACSM1) or (ACSM2A) or (ACSM4) or (ACSM2B) or (ACSM5) or (ACSM3).
- ATP + CoA + Nonanoic Acid <-> AMP + Diphosphate + Nonanoyl Coenzyme A in the cytosol. Butyrate Coenzyme A Ligase (EC 6.2.1.2), encoded by (ACSM1) or (ACSM2A) or (ACSM4) or (ACSM2B) or (ACSM5) or (ACSM3).
- ATP + CoA + Undecylic Acid <-> AMP + Diphosphate + Undecanoyl Coenzyme A in the cytosol. Butyrate Coenzyme A Ligase (EC 6.2.1.2), encoded by (ACSM1) or (ACSM2A) or (ACSM4) or (ACSM2B) or (ACSM5) or (ACSM3).
- ATP + CoA + 10Z-Heptadecenoic Acid <-> AMP + Diphosphate + 10Z-Heptadecenoyl Coenzyme A in the cytosol. Long-Chain-Fatty-Acid Coenzyme A Ligase (EC 6.2.1.3), encoded by (SLC27A2) or (ACSL1) or (ACSL3) or (ACSL4) or (ACSBG1) or (ACSL6) or (ACSL5) or (ACSBG2).
- ATP + CoA + 9Z-Heptadecenoic Acid <-> AMP + Diphosphate + 9Z-Heptadecenoyl Coenzyme A in the cytosol. Long-Chain-Fatty-Acid Coenzyme A Ligase (EC 6.2.1.3), encoded by (SLC27A2) or (ACSL1) or (ACSL3) or (ACSL4) or (ACSBG1) or (ACSL6) or (ACSL5) or (ACSBG2).
- ATP + CoA + Nonadecanoic Acid <-> AMP + Diphosphate + Nonadecanoyl Coenzyme A in the cytosol. Long-Chain-Fatty-Acid Coenzyme A Ligase (EC 6.2.1.3), encoded by (SLC27A2) or (ACSL1) or (ACSL3) or (ACSL4) or (ACSBG1) or (ACSL6) or (ACSL5) or (ACSBG2).
- H+ + Malonyl Coenzyme A + Nonadecanoyl Coenzyme A -> CO2 + CoA + 3-Oxoheneicosanoyl Coenzyme A in the cytosol. Very-Long-Chain 3-Oxoacyl Coenzyme A Synthase (EC 2.3.1.199), encoded by (ELOVL2) or (ELOVL5) or (ELOVL1) or (ELOVL4) or (ELOVL6) or (ELOVL7) or (ELOVL3).
- H+ + NADPH + 3-Oxoheneicosanoyl Coenzyme A -> NADP+ + 3-Hydroxyheneicosanoyl Coenzyme A in the cytosol. Very-Long-Chain 3-Oxoacyl Coenzyme A Reductase (EC 1.1.1.330), encoded by HSD17B12.
- 3-Hydroxyheneicosanoyl Coenzyme A -> H2O + (2E)-Heneicosenoyl Coenzyme A in the cytosol. Very-Long-Chain (3R)-3-Hydroxyacyl Coenzyme A Dehydratase (EC 4.2.1.134), encoded by (HIGD2A) or (HACD2) or (HACD4) or (HACD3) or (HACD1).
- H+ + NADPH + (2E)-Heneicosenoyl Coenzyme A -> NADP+ + Heneicosanoyl Coenzyme A in the cytosol. Very-Long-Chain Enoyl Coenzyme A Reductase (EC 1.3.1.93), encoded by (TECRL) or (TECR).
- ATP + CoA + Heneicosanoic Acid <-> AMP + Diphosphate + Heneicosanoyl Coenzyme A in the cytosol. Long-Chain-Fatty-Acid Coenzyme A Ligase (EC 6.2.1.3), encoded by (SLC27A2) or (ACSL1) or (ACSL3) or (ACSL4) or (ACSBG1) or (ACSL6) or (ACSL5) or (ACSBG2).
- H+ + Malonyl Coenzyme A + Heneicosanoyl Coenzyme A -> CO2 + CoA + 3-Oxotricosanoyl Coenzyme A in the cytosol. Very-Long-Chain 3-Oxoacyl Coenzyme A Synthase (EC 2.3.1.199), encoded by (ELOVL2) or (ELOVL5) or (ELOVL1) or (ELOVL4) or (ELOVL6) or (ELOVL7) or (ELOVL3).
- H+ + NADPH + 3-Oxotricosanoyl Coenzyme A -> NADP+ + 3-Hydroxytricosanoyl Coenzyme A in the cytosol. Very-Long-Chain 3-Oxoacyl Coenzyme A Reductase (EC 1.1.1.330), encoded by HSD17B12.
- 3-Hydroxytricosanoyl Coenzyme A -> H2O + (2E)-Tricosenoyl Coenzyme A in the cytosol. Very-Long-Chain (3R)-3-Hydroxyacyl Coenzyme A Dehydratase (EC 4.2.1.134), encoded by (HIGD2A) or (HACD2) or (HACD4) or (HACD3) or (HACD1).
- H+ + NADPH + (2E)-Tricosenoyl Coenzyme A -> NADP+ + Tricosanoyl Coenzyme A in the cytosol. Very-Long-Chain Enoyl Coenzyme A Reductase (EC 1.3.1.93), encoded by TECR.
- ATP + CoA + Tricosanoic Acid <-> AMP + Diphosphate + Tricosanoyl Coenzyme A in the cytosol. Long-Chain-Fatty-Acid Coenzyme A Ligase (EC 6.2.1.3), encoded by (SLC27A2) or (ACSL1) or (ACSL3) or (ACSL4) or (ACSBG1) or (ACSL6) or (ACSL5) or (ACSBG2).
- ATP + CoA + 11Z,14Z,17Z-Eicosatrienoic Acid <-> AMP + Diphosphate + 11Z,14Z,17Z-Eicosatrienoyl Coenzyme A in the cytosol. Long-Chain-Fatty-Acid Coenzyme A Ligase (EC 6.2.1.3), encoded by (SLC27A2) or (ACSL1) or (ACSL3) or (ACSL4) or (ACSBG1) or (ACSL6) or (ACSL5) or (ACSBG2).
- H+ + Malonyl Coenzyme A + 11Z,14Z,17Z-Eicosatrienoyl Coenzyme A -> CO2 + CoA + 3-Oxo-Docosa-13,16,19-All-Cis-Trienoyl Coenzyme A in the cytosol. Very-Long-Chain 3-Oxoacyl Coenzyme A Synthase (EC 2.3.1.199), encoded by (ELOVL2) or (ELOVL5) or (ELOVL1) or (ELOVL4) or (ELOVL6) or (ELOVL7) or (ELOVL3).
- H+ + NADPH + 3-Oxo-Docosa-13,16,19-All-Cis-Trienoyl Coenzyme A -> NADP+ + 3(S)-Hydroxy-Docosa-13,16,19-All-Cis-Trienoyl Coenzyme A in the cytosol. Very-Long-Chain 3-Oxoacyl Coenzyme A Reductase (EC 1.1.1.330), encoded by HSD17B12.
- 3(S)-Hydroxy-Docosa-13,16,19-All-Cis-Trienoyl Coenzyme A -> H2O + Trans,Cis,Cis,Cis-2,13,16,19-Docosatetraenoyl Coenzyme A in the cytosol. Very-Long-Chain (3R)-3-Hydroxyacyl Coenzyme A Dehydratase (EC 4.2.1.134), encoded by (HIGD2A) or (HACD2) or (HACD4) or (HACD3) or (HACD1).
- H+ + NADPH + Trans,Cis,Cis,Cis-2,13,16,19-Docosatetraenoyl Coenzyme A -> NADP+ + 13Z,16Z,19Z-Docosatrienoyl Coenzyme A in the cytosol. Very-Long-Chain Enoyl Coenzyme A Reductase (EC 1.3.1.93), encoded by (TECRL) or (TECR).
- ATP + CoA + 13Z,16Z,19Z-Docosatrienoic Acid <-> AMP + Diphosphate + 13Z,16Z,19Z-Docosatrienoyl Coenzyme A in the cytosol. Long-Chain-Fatty-Acid Coenzyme A Ligase (EC 6.2.1.3), encoded by (SLC27A2) or (ACSL1) or (ACSL3) or (ACSL4) or (ACSBG1) or (ACSL6) or (ACSL5) or (ACSBG2).
- ATP + CoA + 10Z,13Z,16Z,19Z-Docosatetraenoic Acid <-> AMP + Diphosphate + 10Z,13Z,16Z,19Z-Docosatetraenoyl Coenzyme A in the cytosol. Long-Chain-Fatty-Acid Coenzyme A Ligase (EC 6.2.1.3), encoded by (SLC27A2) or (ACSL1) or (ACSL3) or (ACSL4) or (ACSBG1) or (ACSL6) or (ACSL5) or (ACSBG2).
- ATP + CoA + 12Z,15Z,18Z,21Z-Tetracosatetraenoic Acid <-> AMP + Diphosphate + 12Z,15Z,18Z,21Z-Tetracosatetraenoyl Coenzyme A in the cytosol. Long-Chain-Fatty-Acid Coenzyme A Ligase (EC 6.2.1.3), encoded by (SLC27A2) or (ACSL1) or (ACSL3) or (ACSL4) or (ACSBG1) or (ACSL6) or (ACSL5) or (ACSBG2).
- ATP + CoA + 11Z,14Z-Eicosadienoic Acid <-> AMP + Diphosphate + (11Z,14Z)-Icosadienoyl Coenzyme A in the cytosol. Long-Chain-Fatty-Acid Coenzyme A Ligase (EC 6.2.1.3), encoded by (SLC27A2) or (ACSL1) or (ACSL3) or (ACSL4) or (ACSBG1) or (ACSL6) or (ACSL5) or (ACSBG2).
- H+ + Malonyl Coenzyme A + (11Z,14Z)-Icosadienoyl Coenzyme A -> CO2 + CoA + 3-Oxodocasa-Cis,Cis-13,16-Dienoyl Coenzyme A in the cytosol. Very-Long-Chain 3-Oxoacyl Coenzyme A Synthase (EC 2.3.1.199), encoded by (ELOVL2) or (ELOVL5) or (ELOVL1) or (ELOVL4) or (ELOVL6) or (ELOVL7) or (ELOVL3).
- H+ + NADPH + 3-Oxodocasa-Cis,Cis-13,16-Dienoyl Coenzyme A -> NADP+ + (3S)-Hydroxy-Docasa-Cis,Cis-13,16-Dienoyl Coenzyme A in the cytosol. Very-Long-Chain 3-Oxoacyl Coenzyme A Reductase (EC 1.1.1.330), encoded by HSD17B12.
- (3S)-Hydroxy-Docasa-Cis,Cis-13,16-Dienoyl Coenzyme A -> H2O + Trans,Cis,Cis-2,13,16-Docasatrienoyl Coenzyme A in the cytosol. Very-Long-Chain (3R)-3-Hydroxyacyl Coenzyme A Dehydratase (EC 4.2.1.134), encoded by (HIGD2A) or (HACD2) or (HACD4) or (HACD3) or (HACD1).
- H+ + NADPH + Trans,Cis,Cis-2,13,16-Docasatrienoyl Coenzyme A -> NADP+ + 13Z,16Z-Docosadienoyl Coenzyme A in the cytosol. Very-Long-Chain Enoyl Coenzyme A Reductase (EC 1.3.1.93), encoded by (TECRL) or (TECR).
- ATP + CoA + 13Z,16Z-Docosadienoic Acid <-> AMP + Diphosphate + 13Z,16Z-Docosadienoyl Coenzyme A in the cytosol. Long-Chain-Fatty-Acid Coenzyme A Ligase (EC 6.2.1.3), encoded by (SLC27A2) or (ACSL1) or (ACSL3) or (ACSL4) or (ACSBG1) or (ACSL6) or (ACSL5) or (ACSBG2).
- ATP + CoA + 10Z,13Z,16Z-Docosatriynoic Acid <-> AMP + Diphosphate + 10Z,13Z,16Z-Docosatrienoyl Coenzyme A in the cytosol. Long-Chain-Fatty-Acid Coenzyme A Ligase (EC 6.2.1.3), encoded by (SLC27A2) or (ACSL1) or (ACSL3) or (ACSL4) or (ACSBG1) or (ACSL6) or (ACSL5) or (ACSBG2).
- H+ + Heptadecanoyl Coenzyme A + Malonyl Coenzyme A -> CO2 + CoA + 3-Oxononadecanoyl Coenzyme A in the cytosol. Very-Long-Chain 3-Oxoacyl Coenzyme A Synthase (EC 2.3.1.199), encoded by (ELOVL2) or (ELOVL5) or (ELOVL1) or (ELOVL4) or (ELOVL6) or (ELOVL7) or (ELOVL3).
- H+ + NADPH + 3-Oxononadecanoyl Coenzyme A -> NADP+ + 3-Hydroxynonadecanoyl Coenzyme A in the cytosol. Very-Long-Chain 3-Oxoacyl Coenzyme A Reductase (EC 1.1.1.330), encoded by HSD17B12.
- 3-Hydroxynonadecanoyl Coenzyme A -> H2O + (2E)-Nonadecenoyl Coenzyme A in the cytosol. Very-Long-Chain (3R)-3-Hydroxyacyl Coenzyme A Dehydratase (EC 4.2.1.134), encoded by (HIGD2A) or (HACD2) or (HACD4) or (HACD3) or (HACD1).
- H+ + NADPH + (2E)-Nonadecenoyl Coenzyme A -> NADP+ + Nonadecanoyl Coenzyme A in the cytosol. Very-Long-Chain Enoyl Coenzyme A Reductase (EC 1.3.1.93), encoded by (TECRL) or (TECR).
- Oxygen + H+ + NADPH + Heptadecanoyl Coenzyme A -> 2 H2O + NADP+ + 10Z-Heptadecenoyl Coenzyme A in the cytosol. Stearoyl Coenzyme A 9-Desaturase (EC 1.14.19.1), encoded by (SCD) or (SCD5).
- Oxygen + H+ + NADPH + Heptadecanoyl Coenzyme A -> 2 H2O + NADP+ + 9Z-Heptadecenoyl Coenzyme A in the cytosol. Stearoyl Coenzyme A 9-Desaturase (EC 1.14.19.1), encoded by (SCD) or (SCD5).
- Oxygen + H+ + NADPH + Linoleic Coenzyme A -> 2 H2O + NADP+ + Gamma-Linolenoyl Coenzyme A in the cytosol. Linoleoyl Coenzyme A, Ferrocytochrome B5:Oxygen Oxidoreductase (6, 7 Cis-Dehydrogenating) (EC 1.14.19.3), encoded by (FADS1) or (FADS3) or (FADS2).
- H+ + NADPH + 3-Oxo-Dihomo-Gama-Linolenoyl Coenzyme A -> NADP+ + 3(S)-Hydroxy-Dihomo-Gama-Linolenoyl Coenzyme A in the cytosol. HMR 2374 (EC 2.3.1.85), no gene assigned.
- 3(S)-Hydroxy-Dihomo-Gama-Linolenoyl Coenzyme A -> H2O + Trans-2-Cis,Cis,Cis-8,11,14-Eicosatetraenoyl Coenzyme A in the cytosol. HMR 2376 (EC 2.3.1.85), no gene assigned.
- H+ + NADPH + 2E,7Z,10Z,13Z,16Z-Docosapentaenoyl Coenzyme A -> NADP+ + Adrenoyl Coenzyme A in the cytosol. HMR 2391 (EC 2.3.1.85), no gene assigned.
- Oxygen + H+ + NADPH + (9Z,12Z,15Z,18Z)-Tetracosatetraenoyl Coenzyme A -> 2 H2O + NADP+ + Tetracosa-6,9,12,15,18-All-Cis-Pentaenoyl Coenzyme A in the cytosol. HMR 2403 (EC 2.3.1.85), no gene assigned.
- Oxygen + H+ + NADPH + Alpha-Linolenoyl Coenzyme A -> 2 H2O + NADP+ + Stearidonoyl Coenzyme A in the cytosol. HMR 2472 (EC 1.14.19.-), encoded by (FADS1) or (FADS3) or (FADS2).
- H+ + Alpha-Linolenoyl Coenzyme A + Malonyl Coenzyme A -> CO2 + CoA + 3-Oxoeicosa-Cis,Cis,Cis-11,14,17-Trienoyl Coenzyme A in the cytosol. Very-Long-Chain 3-Oxoacyl Coenzyme A Synthase (EC 2.3.1.199), encoded by (ELOVL2) or (ELOVL5) or (ELOVL1) or (ELOVL4) or (ELOVL6) or (ELOVL7) or (ELOVL3).
- H+ + NADPH + 3-Oxoeicosa-Cis,Cis,Cis-11,14,17-Trienoyl Coenzyme A -> NADP+ + (3S)-Hydroxy-Eicosa-Cis,Cis,Cis-11,14,17-Trienoyl Coenzyme A in the cytosol. Very-Long-Chain 3-Oxoacyl Coenzyme A Reductase (EC 1.1.1.330), encoded by HSD17B12.
- (3S)-Hydroxy-Eicosa-Cis,Cis,Cis-11,14,17-Trienoyl Coenzyme A -> H2O + Trans,Cis,Cis,Cis-2,11,14,17-Eicosatetraenoyl Coenzyme A in the cytosol. Very-Long-Chain (3R)-3-Hydroxyacyl Coenzyme A Dehydratase (EC 4.2.1.134), encoded by (HIGD2A) or (HACD2) or (HACD4) or (HACD3) or (HACD1).
- H+ + NADPH + Trans,Cis,Cis,Cis-2,11,14,17-Eicosatetraenoyl Coenzyme A -> NADP+ + 11Z,14Z,17Z-Eicosatrienoyl Coenzyme A in the cytosol. Very-Long-Chain Enoyl Coenzyme A Reductase (EC 1.3.1.93), encoded by (TECRL) or (TECR).
- H2O + 15R-Hydroxy-5Z,8Z,11Z,13E,17Z-Eicosapentaenoic Acid <-> 2 H+ + 15(S)-Hydroperoxy-Epe in the cytosol. HMR 2560 (EC 1.14.19.1), no gene assigned.
- 2 H+ + 15(S)-Hydroperoxy-Epe -> 15S-Hydroperoxyeicosatetraenoate in the cytosol. HMR 2558 (EC 1.3.1.93), no gene assigned.
- Oxygen + 15R-Hydroxy-5Z,8Z,11Z,13E,17Z-Eicosapentaenoic Acid -> H2O + 5(S),6(S)-Epoxy-15(R)-HEPE in the cytosol. Arachidonate 5-Lipoxygenase (EC 1.13.11.34), encoded by ALOX5.
- H2O + 15R-Hydroxy-5Z,8Z,11Z,13E,17Z-Eicosapentaenoic Acid <-> 2 H+ + 15(S)-Hydroperoxy-Epe in the nucleus. HMR_2567 (EC 1.14.19.1), no gene assigned.
- H2O + 15R-Hydroxy-5Z,8Z,11Z,13E,17Z-Eicosapentaenoic Acid <-> 2 H+ + 15(S)-Hydroperoxy-Epe in the endoplasmic reticulum. HMR 2571 (EC 1.14.19.1), no gene assigned.
- H2O + 15R-Hydroxy-5Z,8Z,11Z,13E,17Z-Eicosapentaenoic Acid <-> 2 H+ + 15(S)-Hydroperoxy-Epe in the peroxisome. HMR_2577 (EC 1.14.19.1), no gene assigned.
- Oxygen + 15R-Hydroxy-5Z,8Z,11Z,13E,17Z-Eicosapentaenoic Acid -> H2O + 5(S),6(S)-Epoxy-15(R)-HEPE in the peroxisome. Arachidonate 5-Lipoxygenase (EC 1.13.11.34), encoded by ALOX5.
- 2 Oxygen + H+ + NADPH + Timnodonic Acid C20:5, N-3 -> H2O + NADP+ + Prostaglandin H3 in the cytosol. Prostaglandin-Endoperoxide Synthase (EC 1.14.99.1), encoded by (TBCB) or (PTGS1) or (PTGS2).
- H+ + 2 Oxygen + NADPH + Timnodonic Acid C20:5, N-3 -> H2O + NADP+ + Prostaglandin H3 in the nucleus. Prostaglandin-Endoperoxide Synthase (EC 1.14.99.1), encoded by (TBCB) or (PTGS1) or (PTGS2).
- ATP + CoA + Dodecanoic Acid <-> AMP + Diphosphate + Lauroyl Coenzyme A in the endoplasmic reticulum. Long-Chain-Fatty-Acid Coenzyme A Ligase (EC 6.2.1.3), encoded by (SLC27A2) or (ACSL1) or (ACSL3) or (ACSL4) or (ACSBG1) or (ACSL6) or (ACSL5) or (ACSBG2).
- ATP + CoA + Tridecanoic Acid <-> AMP + Diphosphate + Tridecanoyl Coenzyme A in the endoplasmic reticulum. Long-Chain-Fatty-Acid Coenzyme A Ligase (EC 6.2.1.3), encoded by (SLC27A2) or (ACSL1) or (ACSL3) or (ACSL4) or (ACSBG1) or (ACSL6) or (ACSL5) or (ACSBG2).
- ATP + CoA + Tetradecanoic Acid <-> AMP + Diphosphate + Myristoyl Coenzyme A in the endoplasmic reticulum. Long-Chain-Fatty-Acid Coenzyme A Ligase (EC 6.2.1.3), encoded by (SLC27A2) or (ACSL1) or (ACSL3) or (ACSL4) or (ACSBG1) or (ACSL6) or (ACSL5) or (ACSBG2).
- ATP + CoA + 5Z-Tetradecenoic Acid <-> AMP + Diphosphate + 5Z-Tetradecenoyl Coenzyme A in the endoplasmic reticulum. Long-Chain-Fatty-Acid Coenzyme A Ligase (EC 6.2.1.3), encoded by (SLC27A2) or (ACSL1) or (ACSL3) or (ACSL4) or (ACSBG1) or (ACSL6) or (ACSL5) or (ACSBG2).
- ATP + CoA + 9E-Tetradecenoic Acid (N-C14:1) <-> AMP + Diphosphate + 9E-Tetradecenoyl Coenzyme A in the endoplasmic reticulum. Long-Chain-Fatty-Acid Coenzyme A Ligase (EC 6.2.1.3), encoded by (SLC27A2) or (ACSL1) or (ACSL3) or (ACSL4) or (ACSBG1) or (ACSL6) or (ACSL5) or (ACSBG2).
- ATP + CoA + 7Z-Tetradecenoic Acid <-> AMP + Diphosphate + Cis-Myrist-7-Enoyl Coenzyme A in the endoplasmic reticulum. Long-Chain-Fatty-Acid Coenzyme A Ligase (EC 6.2.1.3), encoded by (SLC27A2) or (ACSL1) or (ACSL3) or (ACSL4) or (ACSBG1) or (ACSL6) or (ACSL5) or (ACSBG2).
- ATP + CoA + Pentadecanoic Acid <-> AMP + Diphosphate + Pentadecanoyl Coenzyme A in the endoplasmic reticulum. Long-Chain-Fatty-Acid Coenzyme A Ligase (EC 6.2.1.3), encoded by (SLC27A2) or (ACSL1) or (ACSL3) or (ACSL4) or (ACSBG1) or (ACSL6) or (ACSL5) or (ACSBG2).
- ATP + CoA + 7Z-Hexadecenoic Acid <-> AMP + Diphosphate + 7Z-Hexadecenoyl Coenzyme A in the endoplasmic reticulum. Long-Chain-Fatty-Acid Coenzyme A Ligase (EC 6.2.1.3), encoded by (SLC27A2) or (ACSL1) or (ACSL3) or (ACSL4) or (ACSBG1) or (ACSL6) or (ACSL5) or (ACSBG2).
- ATP + CoA + Margaric Acid <-> AMP + Diphosphate + Heptadecanoyl Coenzyme A in the endoplasmic reticulum. Long-Chain-Fatty-Acid Coenzyme A Ligase (EC 6.2.1.3), encoded by (SLC27A2) or (ACSL1) or (ACSL3) or (ACSL4) or (ACSBG1) or (ACSL6) or (ACSL5) or (ACSBG2).
- ATP + CoA + 10Z-Heptadecenoic Acid <-> AMP + Diphosphate + 10Z-Heptadecenoyl Coenzyme A in the endoplasmic reticulum. Long-Chain-Fatty-Acid Coenzyme A Ligase (EC 6.2.1.3), encoded by (SLC27A2) or (ACSL1) or (ACSL3) or (ACSL4) or (ACSBG1) or (ACSL6) or (ACSL5) or (ACSBG2).
- ATP + CoA + 9Z-Heptadecenoic Acid <-> AMP + Diphosphate + 9Z-Heptadecenoyl Coenzyme A in the endoplasmic reticulum. Long-Chain-Fatty-Acid Coenzyme A Ligase (EC 6.2.1.3), encoded by (SLC27A2) or (ACSL1) or (ACSL3) or (ACSL4) or (ACSBG1) or (ACSL6) or (ACSL5) or (ACSBG2).
- ATP + CoA + (9E)-Octadecenoic Acid <-> AMP + Diphosphate + 9E-Octadecenoic Acid in the endoplasmic reticulum. Long-Chain-Fatty-Acid Coenzyme A Ligase (EC 6.2.1.3), encoded by (SLC27A2) or (ACSL1) or (ACSL3) or (ACSL4) or (ACSBG1) or (ACSL6) or (ACSL5) or (ACSBG2).
- ATP + CoA + 13Z-Octadecenoic Acid <-> AMP + Diphosphate + 13Z-Octadecenoyl Coenzyme A in the endoplasmic reticulum. Long-Chain-Fatty-Acid Coenzyme A Ligase (EC 6.2.1.3), encoded by (SLC27A2) or (ACSL1) or (ACSL3) or (ACSL4) or (ACSBG1) or (ACSL6) or (ACSL5) or (ACSBG2).
- ATP + CoA + Vaccenic Acid <-> AMP + Diphosphate + 11Z-Octadecenoyl Coenzyme A in the endoplasmic reticulum. Long-Chain-Fatty-Acid Coenzyme A Ligase (EC 6.2.1.3), encoded by (SLC27A2) or (ACSL1) or (ACSL3) or (ACSL4) or (ACSBG1) or (ACSL6) or (ACSL5) or (ACSBG2).
- ATP + CoA + Linoelaidic Acid (All Trans C18:2) <-> AMP + Diphosphate + (6Z,9Z)-Octadecadienoyl Coenzyme A in the endoplasmic reticulum. Long-Chain-Fatty-Acid Coenzyme A Ligase (EC 6.2.1.3), encoded by (SLC27A2) or (ACSL1) or (ACSL3) or (ACSL4) or (ACSBG1) or (ACSL6) or (ACSL5) or (ACSBG2).
- ATP + CoA + Nonadecanoic Acid <-> AMP + Diphosphate + Nonadecanoyl Coenzyme A in the endoplasmic reticulum. Long-Chain-Fatty-Acid Coenzyme A Ligase (EC 6.2.1.3), encoded by (SLC27A2) or (ACSL1) or (ACSL3) or (ACSL4) or (ACSBG1) or (ACSL6) or (ACSL5) or (ACSBG2).
- ATP + CoA + Arachidic Acid <-> AMP + Diphosphate + Arachidoyl Coenzyme A in the endoplasmic reticulum. Long-Chain-Fatty-Acid Coenzyme A Ligase (EC 6.2.1.3), encoded by (SLC27A2) or (ACSL1) or (ACSL3) or (ACSL4) or (ACSBG1) or (ACSL6) or (ACSL5) or (ACSBG2).
- ATP + CoA + 13Z-Eicosenoic Acid <-> AMP + Diphosphate + 13Z-Eicosenoyl Coenzyme A in the endoplasmic reticulum. Long-Chain-Fatty-Acid Coenzyme A Ligase (EC 6.2.1.3), encoded by (SLC27A2) or (ACSL1) or (ACSL3) or (ACSL4) or (ACSBG1) or (ACSL6) or (ACSL5) or (ACSBG2).
- ATP + CoA + 9Z-Eicosenoic Acid <-> AMP + Diphosphate + 9Z-Eicosenoyl Coenzyme A in the endoplasmic reticulum. Long-Chain-Fatty-Acid Coenzyme A Ligase (EC 6.2.1.3), encoded by (SLC27A2) or (ACSL1) or (ACSL3) or (ACSL4) or (ACSBG1) or (ACSL6) or (ACSL5) or (ACSBG2).
- ATP + CoA + 8Z,11Z-Eicosadienoic Acid <-> AMP + Diphosphate + 8Z,11Z-Eicosadienoyl Coenzyme A in the endoplasmic reticulum. Long-Chain-Fatty-Acid Coenzyme A Ligase (EC 6.2.1.3), encoded by (SLC27A2) or (ACSL1) or (ACSL3) or (ACSL4) or (ACSBG1) or (ACSL6) or (ACSL5) or (ACSBG2).
- ATP + CoA + 5Z,8Z,11Z-Eicosatrienoic Acid <-> AMP + H+ + Diphosphate + 5Z,8Z,11Z-Eicosatrienoyl Coenzyme A in the endoplasmic reticulum. Long-Chain-Fatty-Acid Coenzyme A Ligase (EC 6.2.1.3), encoded by (SLC27A2) or (ACSL1) or (ACSL3) or (ACSL4) or (ACSBG1) or (ACSL6) or (ACSL5) or (ACSBG2).
- ATP + CoA + Heneicosanoic Acid <-> AMP + Diphosphate + Heneicosanoyl Coenzyme A in the endoplasmic reticulum. Long-Chain-Fatty-Acid Coenzyme A Ligase (EC 6.2.1.3), encoded by (SLC27A2) or (ACSL1) or (ACSL3) or (ACSL4) or (ACSBG1) or (ACSL6) or (ACSL5) or (ACSBG2).
- ATP + CoA + Docosanoic Acid -> AMP + Diphosphate + Docosanoyl Coenzyme A in the endoplasmic reticulum. Long-Chain-Fatty-Acid Coenzyme A Ligase (EC 6.2.1.3), encoded by (SLC27A2) or (ACSL1) or (ACSL3) or (ACSL4) or (ACSBG1) or (ACSL6) or (ACSL5) or (ACSBG2).
- ATP + CoA + 11Z-Docosenoic Acid <-> AMP + Diphosphate + 11Z-Docosenoyl Coenzyme A in the endoplasmic reticulum. Long-Chain-Fatty-Acid Coenzyme A Ligase (EC 6.2.1.3), encoded by (SLC27A2) or (ACSL1) or (ACSL3) or (ACSL4) or (ACSBG1) or (ACSL6) or (ACSL5) or (ACSBG2).
- ATP + CoA + Tricosanoic Acid <-> AMP + Diphosphate + Tricosanoyl Coenzyme A in the endoplasmic reticulum. Long-Chain-Fatty-Acid Coenzyme A Ligase (EC 6.2.1.3), encoded by (SLC27A2) or (ACSL1) or (ACSL3) or (ACSL4) or (ACSBG1) or (ACSL6) or (ACSL5) or (ACSBG2).
- ATP + CoA + Lignocerate <-> AMP + Diphosphate + Tetracosanoyl Coenzyme A in the endoplasmic reticulum. Long-Chain-Fatty-Acid Coenzyme A Ligase (EC 6.2.1.3), encoded by (SLC27A2) or (ACSL1) or (ACSL3) or (ACSL4) or (ACSBG1) or (ACSL6) or (ACSL5) or (ACSBG2).
- ATP + CoA + Cerotic Acid <-> AMP + Diphosphate + Hexacosanoyl Coenzyme A in the endoplasmic reticulum. Long-Chain-Fatty-Acid Coenzyme A Ligase (EC 6.2.1.3), encoded by (SLC27A2) or (ACSL1) or (ACSL3) or (ACSL4) or (ACSBG1) or (ACSL6) or (ACSL5) or (ACSBG2).
- ATP + CoA + 17Z-Hexacosenoic Acid <-> AMP + Diphosphate + 17Z-Hexacosenoyl Coenzyme A in the endoplasmic reticulum. Long-Chain-Fatty-Acid Coenzyme A Ligase (EC 6.2.1.3), encoded by (SLC27A2) or (ACSL1) or (ACSL3) or (ACSL4) or (ACSBG1) or (ACSL6) or (ACSL5) or (ACSBG2).
- ATP + CoA + Stearidonic Acid C18:4, N-3 <-> AMP + Diphosphate + Stearidonoyl Coenzyme A in the endoplasmic reticulum. Long-Chain-Fatty-Acid Coenzyme A Ligase (EC 6.2.1.3), encoded by (SLC27A2) or (ACSL1) or (ACSL3) or (ACSL4) or (ACSBG1) or (ACSL6) or (ACSL5) or (ACSBG2).
- ATP + CoA + Omega-3-Arachidonic Acid <-> AMP + Diphosphate + (8Z,11Z,14Z,17Z)-Eicosatetraenoyl Coenzyme A in the endoplasmic reticulum. Long-Chain-Fatty-Acid Coenzyme A Ligase (EC 6.2.1.3), encoded by (SLC27A2) or (ACSL1) or (ACSL3) or (ACSL4) or (ACSBG1) or (ACSL6) or (ACSL5) or (ACSBG2).
- ATP + CoA + Docosapentaenoic Acid <-> AMP + Diphosphate + Docosa-7,10,13,16,19-All-Cis-Pentaenoyl Coenzyme A in the endoplasmic reticulum. Long-Chain-Fatty-Acid Coenzyme A Ligase (EC 6.2.1.3), encoded by (SLC27A2) or (ACSL1) or (ACSL3) or (ACSL4) or (ACSBG1) or (ACSL6) or (ACSL5) or (ACSBG2).
- ATP + CoA + 9Z,12Z,15Z,18Z,21Z-Tetracosapentaenoic Acid <-> AMP + Diphosphate + (9Z,12Z,15Z,18Z,21Z)-Tetracosapentaenoyl Coenzyme A in the endoplasmic reticulum. Long-Chain-Fatty-Acid Coenzyme A Ligase (EC 6.2.1.3), encoded by (SLC27A2) or (ACSL1) or (ACSL3) or (ACSL4) or (ACSBG1) or (ACSL6) or (ACSL5) or (ACSBG2).
- ATP + CoA + Cervonic Acid, C22:6 N-3 <-> AMP + Diphosphate + Cervonyl Coenzyme A in the endoplasmic reticulum. Long-Chain-Fatty-Acid Coenzyme A Ligase (EC 6.2.1.3), encoded by (SLC27A2) or (ACSL1) or (ACSL3) or (ACSL4) or (ACSBG1) or (ACSL6) or (ACSL5) or (ACSBG2).
- ATP + CoA + 11Z,14Z,17Z-Eicosatrienoic Acid <-> AMP + Diphosphate + 11Z,14Z,17Z-Eicosatrienoyl Coenzyme A in the endoplasmic reticulum. Long-Chain-Fatty-Acid Coenzyme A Ligase (EC 6.2.1.3), encoded by (SLC27A2) or (ACSL1) or (ACSL3) or (ACSL4) or (ACSBG1) or (ACSL6) or (ACSL5) or (ACSBG2).
- ATP + CoA + 13Z,16Z,19Z-Docosatrienoic Acid <-> AMP + Diphosphate + 13Z,16Z,19Z-Docosatrienoyl Coenzyme A in the endoplasmic reticulum. Long-Chain-Fatty-Acid Coenzyme A Ligase (EC 6.2.1.3), encoded by (SLC27A2) or (ACSL1) or (ACSL3) or (ACSL4) or (ACSBG1) or (ACSL6) or (ACSL5) or (ACSBG2).
- ATP + CoA + Dihomo-Gamma-Linolenate <-> AMP + Diphosphate + Dihomo-Gamma-Linolenyl Coenzyme A in the endoplasmic reticulum. Long-Chain-Fatty-Acid Coenzyme A Ligase (EC 6.2.1.3), encoded by (SLC27A2) or (ACSL1) or (ACSL3) or (ACSL4) or (ACSBG1) or (ACSL6) or (ACSL5) or (ACSBG2).
- ATP + CoA + Adrenic Acid <-> AMP + Diphosphate + Adrenoyl Coenzyme A in the endoplasmic reticulum. Long-Chain-Fatty-Acid Coenzyme A Ligase (EC 6.2.1.3), encoded by (SLC27A2) or (ACSL1) or (ACSL3) or (ACSL4) or (ACSBG1) or (ACSL6) or (ACSL5) or (ACSBG2).
- ATP + CoA + 9Z,12Z,15Z,18Z-Tetracosatetraenoic Acid <-> AMP + Diphosphate + (9Z,12Z,15Z,18Z)-Tetracosatetraenoyl Coenzyme A in the endoplasmic reticulum. Long-Chain-Fatty-Acid Coenzyme A Ligase (EC 6.2.1.3), encoded by (SLC27A2) or (ACSL1) or (ACSL3) or (ACSL4) or (ACSBG1) or (ACSL6) or (ACSL5) or (ACSBG2).
- ATP + CoA + (4Z,7Z,10Z,13Z,16Z)-Docosa-4,7,10,13,16-Pentaenoic Acid -> AMP + Diphosphate + (4Z,7Z,10Z,13Z,16Z)-Docosapentaenoyl Coenzyme A in the endoplasmic reticulum. Long-Chain-Fatty-Acid Coenzyme A Ligase (EC 6.2.1.3), encoded by (SLC27A2) or (ACSL1) or (ACSL3) or (ACSL4) or (ACSBG1) or (ACSL6) or (ACSL5) or (ACSBG2).
- ATP + CoA + 11Z,14Z-Eicosadienoic Acid -> AMP + Diphosphate + (11Z,14Z)-Icosadienoyl Coenzyme A in the endoplasmic reticulum. Long-Chain-Fatty-Acid Coenzyme A Ligase (EC 6.2.1.3), encoded by (SLC27A2) or (ACSL1) or (ACSL3) or (ACSL4) or (ACSBG1) or (ACSL6) or (ACSL5) or (ACSBG2).
- ATP + CoA + 13Z,16Z-Docosadienoic Acid -> AMP + Diphosphate + 13Z,16Z-Docosadienoyl Coenzyme A in the endoplasmic reticulum. Long-Chain-Fatty-Acid Coenzyme A Ligase (EC 6.2.1.3), encoded by (SLC27A2) or (ACSL1) or (ACSL3) or (ACSL4) or (ACSBG1) or (ACSL6) or (ACSL5) or (ACSBG2).
- H+ + NADPH + 2-Trans-Cis,Cis,Cis,Cis-4,8,11,14-Eicosapentaenoyl Coenzyme A -> NADP+ + Trans-3-Cis-8,11,14-Eicosatetraenoyl Coenzyme A in the mitochondrion. 2, 4-Dienoyl Coenzyme A Reductase (NADPH) (EC 1.3.1.34), encoded by (DECR1) or (DECR2).
- Trans-3-Cis-8,11,14-Eicosatetraenoyl Coenzyme A -> Trans-2-Cis,Cis,Cis-8,11,14-Eicosatetraenoyl Coenzyme A in the mitochondrion. Dodecenoyl Coenzyme A Isomerase (EC 5.3.3.8), encoded by (ECI2) or (ECI1) or (ECH1).
- H2O + Trans-2-Cis,Cis,Cis-8,11,14-Eicosatetraenoyl Coenzyme A -> 3(S)-Hydroxy-Dihomo-Gama-Linolenoyl Coenzyme A in the mitochondrion. Enoyl Coenzyme A Hydratase (EC 4.2.1.17), encoded by (ECHS1) or (HADHA).
- NAD+ + 3(S)-Hydroxy-Dihomo-Gama-Linolenoyl Coenzyme A -> H+ + NADH + 3-Oxo-Dihomo-Gama-Linolenoyl Coenzyme A in the mitochondrion. 3-Hydroxyacyl Coenzyme A Dehydrogenase (EC 1.1.1.35, 1.1.1.211), encoded by (HSD17B10) or (HADHA) or (HADH).
- CoA + 3-Oxo-Dihomo-Gama-Linolenoyl Coenzyme A -> Acetyl Coenzyme A + Gamma-Linolenoyl Coenzyme A in the mitochondrion. Acetyl Coenzyme A C-Acyltransferase (EC 2.3.1.16, 1.1.1.211), encoded by (ACAA2) or (HADHA) or (HADHB).
- Acetyl Coenzyme A + 4Z,7Z,10Z-Hexadecatrienoyl Coenzyme A <-> CoA + 3-Oxo-6Z,9Z,12Z-Octadecatrienoyl Coenzyme A in the mitochondrion. Acetyl Coenzyme A C-Acyltransferase (EC 2.3.1.16, 1.1.1.211), encoded by (ACAA2) or (HADHA) or (HADHB).
- NAD+ + 3(S)-Hydroxy-6Z,9Z,12Z-Octadecatrienoyl Coenzyme A <-> H+ + NADH + 3-Oxo-6Z,9Z,12Z-Octadecatrienoyl Coenzyme A in the mitochondrion. 3-Hydroxyacyl Coenzyme A Dehydrogenase (EC 1.1.1.35, 1.1.1.211), encoded by (HSD17B10) or (HADHA) or (HADH).
- FAD + Gamma-Linolenoyl Coenzyme A -> FADH2 + 2E,6Z,9Z,12Z-Octadecatetraenoyl Coenzyme A in the mitochondrion. Medium-Chain Acyl Coenzyme A Dehydrogenase (EC 1.3.8.7, 1.3.8.8, 1.3.8.9, 1.3.99.-), encoded by (ACAD9) or (ACADL) or (ACADM) or (ACADVL).
- H2O + 2E,6Z,9Z,12Z-Octadecatetraenoyl Coenzyme A -> 3(S)-Hydroxy-6Z,9Z,12Z-Octadecatrienoyl Coenzyme A in the mitochondrion. Enoyl Coenzyme A Hydratase (EC 4.2.1.17), encoded by (ECHS1) or (HADHA).
- FAD + Dihomo-Gamma-Linolenyl Coenzyme A -> FADH2 + Trans-2-Cis,Cis,Cis-8,11,14-Eicosatetraenoyl Coenzyme A in the mitochondrion. Medium-Chain Acyl Coenzyme A Dehydrogenase (EC 1.3.8.7, 1.3.8.8, 1.3.8.9, 1.3.99.-), encoded by (ACAD9) or (ACADL) or (ACADM) or (ACADVL).
- Oxygen + 4Z,7Z,10Z-Hexadecatrienoyl Coenzyme A -> Hydrogen Peroxide + 2E,4Z,7Z,10Z-Hexadecatetraenoyl Coenzyme A in the mitochondrion. Medium-Chain Acyl Coenzyme A Dehydrogenase (EC 1.3.8.7, 1.3.8.8, 1.3.8.9, 1.3.99.-), encoded by (ACAD9) or (ACADL) or (ACADM) or (ACADVL).
- H+ + NADPH + 2E,4Z,7Z,10Z-Hexadecatetraenoyl Coenzyme A <-> NADP+ + 3Z,7Z,10Z-Hexadecatrienoyl Coenzyme A in the mitochondrion. 2, 4-Dienoyl Coenzyme A Reductase (NADPH) (EC 1.3.1.34), encoded by (DECR1) or (DECR2).
- ATP + CoA + Octadecanoate (N-C18:0) <-> AMP + Diphosphate + Stearoyl Coenzyme A (N-C18:0 Coenzyme A) in the endoplasmic reticulum. Long-Chain-Fatty-Acid Coenzyme A Ligase (EC 6.2.1.3), encoded by (ACOT2) or (SLC27A2) or (ACOT4) or (ACSL1) or (ACSL3) or (ACSL4) or (ACSBG1) or (ACSL6) or (ACSL5) or (ACSBG2).

Subsystem: Fatty acid synthesis